One subsystem of reconC (gabrielatof/MCF7-Fn-MetabolicModel), a genome-scale metabolic model of Homo sapiens: 7 reactions and 9 genes.

1. adenosylhomocysteinase, EC 3.3.1.1
   H2O + S-adenosyl-L-homocysteine <=> adenosine + L-homocysteine  (cytoplasm)
   Genes: AHCY [HGNC:343] or AHCYL1 [HGNC:344]
   Evidence: PMID 12590576, 2596825

2. cystathionine beta-synthase, EC 4.2.1.22
   L-homocysteine + L-serine => H2O + L-cystathionine  (cytoplasm)
   Genes: CBS [HGNC:1550]
   Evidence: PMID 681363, 9790750

3. cystathionine g-lyase, EC 4.4.1.1
   H2O + L-cystathionine => ammonium + 2-oxobutanoate + L-cysteine  (cytoplasm)
   Genes: CTH [HGNC:2501]
   Evidence: PMID 10727430, 15189131

4. Glutathione:cystine oxidoreductase, EC 1.8.4.4
   L-cystine + 2 glutathionate(1-) <=> 2 L-cysteine + glutathione disulfide(2-)  (cytoplasm)
   Evidence: PMID 15189131, 932033
   Note: reaction according to KEGG MM

5. NADPH:CoA-glutathione oxidoreductase EC:1.8.1.9
   NADP(3-) + 2 L-cysteine <=> H+ + NADPH(4-) + L-cystine  (cytoplasm)
   Genes: TXNRD1 [HGNC:12437] or TXNRD2 [HGNC:18155]
   Evidence: PMID 18042542

6. Formation of sulfocysteine
   3 H+ + sulfate + L-cysteine <=> S-sulfo-L-cysteine + H2O  (cytoplasm)
   Evidence: PMID 2621485
   Note: non-enzymatic reaction. Sulfocysteine is excreted in the urine.One proton added for elemental balancing.

7. methionine adenosyltransferase, EC 2.5.1.6
   H2O + ATP(4-) + L-methionine => phosphate + S-adenosyl-L-methionine + diphosphate(3-)  (cytoplasm)
   Genes: MAT1A [HGNC:6903] or (MAT2A [HGNC:6904] and MAT2B [HGNC:6905])

Genes: AHCY, AHCYL1, CTH, CBS, MAT1A, MAT2A, MAT2B, TXNRD1, TXNRD2

Subsystem: Methionine and cysteine metabolism